tetracenomycin C biosynthesis in an organism or community that the file does not name
Subsystem of filtered-Reactions.tbl (DriesClose/Validation-PaRMMoSaHN), a genome-scale metabolic model of an organism or community that the file does not name. It holds 3 reactions and 1 gene.

reaction | equation | compartment | EC | gene rule | PMID
malonyl-CoA carboxy-lyase (acetyl-CoA-forming) | H+ + Malonyl-CoA => CO2 + Acetyl-CoA | cytosol | 4.1.1.9 | KDHFCO_09245 | -
Methylmalonyl-CoA carboxy-lyase | Methylmalonyl-CoA => CO2 + Propionyl-CoA | cytosol | 4.1.1.9 | KDHFCO_09245 | -
methylmalonyl-CoA carboxy-lyase | H+ + L-methylmalonyl-CoA => CO2 + Propionyl-CoA | cytosol | 4.1.1.9 | KDHFCO_09245 | -